Pathway: Valine, leucine and isoleucine biosynthesis - Pseudomonas sp. CCOS 191
KEGG pathway psec00290
Organism: Pseudomonas sp. CCOS 191 (Prokaryotes > Bacteria > other Gammaproteobacteria > Pseudomonas)
Genes are placed on KEGG's reference pathway by orthology. The organism may not use every step.
Class: Metabolism > Amino acid metabolism

Valine/isoleucine biosynthesis, pyruvate => valine / 2-oxobutanoate => isoleucine (module M00019, complete in this genome):
1) Pyruvate => (S)-2-Acetolactate. (S)-2-Acetolactate + CO2 <=> 2 Pyruvate (R00226, EC 2.2.1.6). Catalysed by acetolactate synthase I/II/III large subunit: aruI (CCOS191_4253), CCOS191_1485, ilvI (CCOS191_0728), CCOS191_1264; acetolactate synthase I/III small subunit: ilvH (CCOS191_0729).
2) (S)-2-Acetolactate <=> 3-Hydroxy-3-methyl-2-oxobutanoic acid (R05071, EC 1.1.1.86). Catalysed by ketol-acid reductoisomerase: ilvC (CCOS191_0730).
3) 3-Hydroxy-3-methyl-2-oxobutanoic acid <=> (R)-2,3-Dihydroxy-3-methylbutanoate. (R)-2,3-Dihydroxy-3-methylbutanoate + NADP+ <=> 3-Hydroxy-3-methyl-2-oxobutanoic acid + NADPH + H+ (R04440, EC 1.1.1.86). Catalysed by ketol-acid reductoisomerase: ilvC.
- Alternative to steps 2-3: (S)-2-Acetolactate => (R)-2,3-Dihydroxy-3-methylbutanoate. (R)-2,3-Dihydroxy-3-methylbutanoate + NADP+ <=> (S)-2-Acetolactate + NADPH + H+ (R04439, EC 1.1.1.86). Catalysed by ketol-acid reductoisomerase: ilvC.
4) (R)-2,3-Dihydroxy-3-methylbutanoate => 3-Methyl-2-oxobutanoic acid. (R)-2,3-Dihydroxy-3-methylbutanoate <=> 3-Methyl-2-oxobutanoic acid + H2O (R04441, EC 4.2.1.9). Catalysed by dihydroxy-acid dehydratase: ilvD (CCOS191_5022).
5) 3-Methyl-2-oxobutanoic acid => L-Valine. L-Valine + 2-Oxoglutarate <=> 3-Methyl-2-oxobutanoic acid + L-Glutamate (R01214, EC 2.6.1.42). Catalysed by branched-chain amino acid aminotransferase: ilvE (CCOS191_2881).
6) New starting compound: 2-Oxobutanoate => (S)-2-Aceto-2-hydroxybutanoate. Pyruvate + 2-Oxobutanoate <=> (S)-2-Aceto-2-hydroxybutanoate + CO2 (R08648, EC 2.2.1.6). Catalysed by acetolactate synthase I/II/III large subunit: aruI, CCOS191_1485, ilvI, CCOS191_1264; acetolactate synthase I/III small subunit: ilvH.
7) (S)-2-Aceto-2-hydroxybutanoate <=> (R)-3-Hydroxy-3-methyl-2-oxopentanoate (R05069, EC 1.1.1.86). Catalysed by ketol-acid reductoisomerase: ilvC.
8) (R)-3-Hydroxy-3-methyl-2-oxopentanoate <=> (R)-2,3-Dihydroxy-3-methylpentanoate. (R)-2,3-Dihydroxy-3-methylpentanoate + NADP+ <=> (R)-3-Hydroxy-3-methyl-2-oxopentanoate + NADPH + H+ (R05068, EC 1.1.1.86). Catalysed by ketol-acid reductoisomerase: ilvC.
9) (R)-2,3-Dihydroxy-3-methylpentanoate => (S)-3-Methyl-2-oxopentanoic acid. (R)-2,3-Dihydroxy-3-methylpentanoate <=> (S)-3-Methyl-2-oxopentanoic acid + H2O (R05070, EC 4.2.1.9). Catalysed by dihydroxy-acid dehydratase: ilvD.
10) (S)-3-Methyl-2-oxopentanoic acid => L-Isoleucine. L-Isoleucine + 2-Oxoglutarate <=> (S)-3-Methyl-2-oxopentanoic acid + L-Glutamate (R02199, EC 2.6.1.42). Catalysed by branched-chain amino acid aminotransferase: ilvE.

Leucine biosynthesis, 2-oxoisovalerate => 2-oxoisocaproate (module M00432, complete in this genome):
1) 3-Methyl-2-oxobutanoic acid + Acetyl-CoA => alpha-Isopropylmalate. alpha-Isopropylmalate + CoA <=> Acetyl-CoA + 3-Methyl-2-oxobutanoic acid + H2O (R01213, EC 2.3.3.13). Catalysed by 2-isopropylmalate synthase: leuA (CCOS191_1030).
2) alpha-Isopropylmalate <=> (2R,3S)-3-Isopropylmalate. alpha-Isopropylmalate <=> 2-Isopropylmaleate + H2O (R03968, EC 4.2.1.33). Catalysed by 3-isopropylmalate/(R)-2-methylmalate dehydratase large subunit: leuC (CCOS191_1558); 3-isopropylmalate/(R)-2-methylmalate dehydratase small subunit: leuD (CCOS191_1559). Then: (2R,3S)-3-Isopropylmalate <=> 2-Isopropylmaleate + H2O (R04001, EC 4.2.1.33). Catalysed by 3-isopropylmalate/(R)-2-methylmalate dehydratase large subunit: leuC; 3-isopropylmalate/(R)-2-methylmalate dehydratase small subunit: leuD.
3) (2R,3S)-3-Isopropylmalate => 4-Methyl-2-oxopentanoate. (2R,3S)-3-Isopropylmalate + NAD+ <=> (2S)-2-Isopropyl-3-oxosuccinate + NADH + H+ (R04426, EC 1.1.1.85). Catalysed by 3-isopropylmalate dehydrogenase: leuB (CCOS191_1560). Then: 4-Methyl-2-oxopentanoate + CO2 <=> (2S)-2-Isopropyl-3-oxosuccinate (R01652). Non-enzymatic.

Isoleucine biosynthesis, pyruvate => 2-oxobutanoate (module M00535, partly present):
1) Pyruvate => (R)-2-Methylmalate. Reaction R07399. No gene is listed for this step.
2) (R)-2-Methylmalate => 2-Methylmaleate. (R)-2-Methylmalate <=> 2-Methylmaleate + H2O (R03896, EC 4.2.1.35). Catalysed by 3-isopropylmalate/(R)-2-methylmalate dehydratase large subunit: leuC; 3-isopropylmalate/(R)-2-methylmalate dehydratase small subunit: leuD.
3) 2-Methylmaleate => D-erythro-3-Methylmalate. 2-Methylmaleate + H2O <=> D-erythro-3-Methylmalate (R03898, EC 4.2.1.35). Catalysed by 3-isopropylmalate/(R)-2-methylmalate dehydratase large subunit: leuC; 3-isopropylmalate/(R)-2-methylmalate dehydratase small subunit: leuD.
4) D-erythro-3-Methylmalate => 2-Oxobutanoate. 2-Oxobutanoate + CO2 + NADH + H+ <=> D-erythro-3-Methylmalate + NAD+ (R00994, EC 1.1.1.85). Catalysed by 3-isopropylmalate dehydrogenase: leuB.

Further reactions:
- L-Threonine => 2-Oxobutanoate. L-Threonine <=> 2-Oxobutanoate + Ammonia (R00996, EC 4.3.1.19). Catalysed by threonine dehydratase: ilvA2 (CCOS191_2858), CCOS191_3940, ilvA1 (CCOS191_0269); L-serine/L-threonine ammonia-lyase: Sdsl (CCOS191_3134).
- 3-Methyl-2-oxobutanoic acid <=> L-Valine. L-Valine + Pyruvate <=> 3-Methyl-2-oxobutanoic acid + L-Alanine (R01215, EC 2.6.1.66). Catalysed by alanine-synthesizing transaminase: alaA (CCOS191_3798).
- 3-Methyl-2-oxobutanoic acid => L-Valine. L-Valine + H2O + NAD+ <=> 3-Methyl-2-oxobutanoic acid + Ammonia + NADH + H+ (R01434, EC 1.4.1.9). Catalysed by leucine dehydrogenase: ldh (CCOS191_4505).
- (S)-3-Methyl-2-oxopentanoic acid => L-Isoleucine. L-Isoleucine + NAD+ + H2O <=> (S)-3-Methyl-2-oxopentanoic acid + Ammonia + NADH + H+ (R02196, EC 1.4.1.9). Catalysed by leucine dehydrogenase: ldh.
- L-Leucine <=> 4-Methyl-2-oxopentanoate. L-Leucine + H2O + NAD+ <=> 4-Methyl-2-oxopentanoate + Ammonia + NADH + H+ (R01088, EC 1.4.1.9). Catalysed by leucine dehydrogenase: ldh.
- L-Leucine <=> 4-Methyl-2-oxopentanoate. L-Leucine + 2-Oxoglutarate <=> 4-Methyl-2-oxopentanoate + L-Glutamate (R01090, EC 2.6.1.42). Catalysed by branched-chain amino acid aminotransferase: ilvE.

Compounds on the reference map, across all species:
Pyruvate; Acetyl-CoA; 2-Oxobutanoate; L-Leucine; 3-Methyl-2-oxobutanoic acid; L-Valine; L-Threonine; 4-Methyl-2-oxopentanoate; L-Isoleucine; (S)-3-Methyl-2-oxopentanoic acid; 2-Methylmaleate; alpha-Isopropylmalate; (R)-2-Methylmalate; 2-Isopropylmaleate; 3-Hydroxy-3-methyl-2-oxobutanoic acid; (2S)-2-Isopropyl-3-oxosuccinate; (R)-2,3-Dihydroxy-3-methylbutanoate; (2R,3S)-3-Isopropylmalate; (S)-2-Aceto-2-hydroxybutanoate; (R)-2,3-Dihydroxy-3-methylpentanoate; (S)-2-Acetolactate; D-erythro-3-Methylmalate; (R)-3-Hydroxy-3-methyl-2-oxopentanoate

Modules complete in this genome:
- Valine/isoleucine biosynthesis, pyruvate => valine / 2-oxobutanoate => isoleucine (M00019)
- Isoleucine biosynthesis, threonine => 2-oxobutanoate => isoleucine (M00570)
- Leucine biosynthesis, 2-oxoisovalerate => 2-oxoisocaproate (M00432)

Related pathways:
- Glycine, serine and threonine metabolism; Valine, leucine and isoleucine degradation; Pyruvate metabolism
